Pathway: Cell cycle - Caulobacter - Rickettsia rickettsii Hino
KEGG pathway rrn04112
Organism: Rickettsia rickettsii Hino (Prokaryotes > Bacteria > Alphaproteobacteria > Rickettsia)
Derived from the reference map by orthology, which does not show that the pathway is active here.
Class: Cellular Processes > Cell growth and death

Cell cycle progression of Caulobacter crescentus is implemented by an elaborate transcriptional regulatory network. During the life cycle, Caulobacter divides asymmetrically producing two distinct cell types with specialized development programs. The sessile stalked cell immediately initiates a new round of division cycle, whereas the motile swarmer cell remains in the G1 phase for a defined interval before differentiating into the stalked cell and entering into the S phase. The division process is centered around three master regulator proteins, DnaA, GcrA, and CtrA. DnaA and GcrA together drive the synthesis of proteins needed to complete DNA replication. CtrA controls the transcription of a diverse group of genes, which are required for essential morphological, metabolic, and cell cycle events.

Interactions and regulation (reference wiring, genes placed by orthology)
* Key: -> activation, -| inhibition, => induced expression, =| repressed expression, --- binding, -+- dissociation, ..> indirect effect, -/- lost interaction, ... state change.
* RPJ_01745 [pleC] -> pleD (phosphorylation)
* dnaA => RPJ_04455 [dnaB]
* the complex of clpP + clpX -| RPJ_00600 [ctrA]
* RPJ_00600 [ctrA] => RPJ_01880 [ftsQ]; RPJ_05610 [ftsZ]; RPJ_01885 [ftsA]; RPJ_03130 [ftsW]; murG; pleD

Genes
* RPJ_03525: ATP-dependent protease La [K01338; EC 3.4.21.53]
* clpP (RPJ_04150): ATP-dependent Clp protease proteolytic subunit [K01358; EC 3.4.21.92]
* dnaA (RPJ_05060): chromosomal replication initiator protein [K02313]
* RPJ_04455: replicative DNA helicase [K02314; EC 5.6.2.3]
* pleD (RPJ_01805): response regulator PleD [K02488; EC 2.7.7.65]
* murG (RPJ_03135): undecaprenyldiphospho-muramoylpentapeptide beta-N-acetylglucosaminyltransferase [K02563; EC 2.4.1.227]
* RPJ_05610: cell division protein FtsZ [K03531]
* clpX (RPJ_05930): ATP-dependent Clp protease ATP-binding subunit ClpX [K03544]
* RPJ_03130: cell division protein FtsW [K03588; EC 2.4.99.28]
* RPJ_01880: cell division protein FtsQ [K03589]
* RPJ_01885: cell division protein FtsA [K03590]
* RPJ_07340: aspartyl protease family protein [K06985]
* RPJ_01745: sensory transduction protein kinase [K07716; EC 2.7.13.3]
* RPJ_01140: regulator of sigma E protease [K11749; EC 3.4.24.-]
* RPJ_00600: two-component system, cell cycle response regulator CtrA [K13584]
